One subsystem of I48 (AGStecher/OMM12-Resource), a genome-scale metabolic model of Bacteroides caecimuris: 5 reactions and 3 genes.

- H2O + NADP -> Phosphate + NAD in the cytosol. NADP+ 2'-phosphohydrolase (EC 3.1.3.2), encoded by QQR16403_1 or QQR16623_1.
- H2O + FMN -> Phosphate + Riboflavin in the cytosol. Riboflavin-5-phosphate phosphohydrolase (acid optimum) (EC 3.1.3.2), encoded by QQR16403_1 or QQR16623_1.
- H2O + Glycerone-phosphate -> Phosphate + Glycerone in the cytosol. Glycerone phosphate phosphohydrolase (alkaline optimum) (EC 3.1.3.2), encoded by QQR16403_1 or QQR16623_1 or QQR18460_1.
- H2O + Thiamine phosphate -> Phosphate + Thiamin in the cytosol. thiamin monophosphate phosphohydrolase (EC 3.1.3.2), encoded by QQR16403_1 or QQR16623_1 or QQR18460_1.
- H2O + 4-Nitrophenyl phosphate -> Phosphate + PNP in the cytosol. 4-Nitrophenyl phosphate phosphohydrolase (EC 3.1.3.2), encoded by QQR16403_1 or QQR16623_1 or QQR18460_1.

Genes: QQR16403_1, QQR16623_1, QQR18460_1

Subsystem: phosphate acquisition